A KEGG organism pathway
Organism: Bradyrhizobium sp. I71 (Prokaryotes > Bacteria > Alphaproteobacteria > Bradyrhizobium)
Genes are placed on KEGG's reference pathway by orthology. The organism may not use every step.
Only part of this genome's gene assignments is listed here.

[Reactions]
  Phenylacetic acid => Phenylacetyl-CoA. ATP + Phenylacetic acid + CoA <=> AMP + Diphosphate + Phenylacetyl-CoA (R02539, EC 6.2.1.30). Catalysed by phenylacetate-CoA ligase: paaF (FJV43_27840).
  Phenylacetyl-CoA => 2-(1,2-Epoxy-1,2-dihydrophenyl)acetyl-CoA. Phenylacetyl-CoA + Oxygen + NADPH + H+ <=> 2-(1,2-Epoxy-1,2-dihydrophenyl)acetyl-CoA + H2O + NADP+ (R09838, EC 1.14.13.149). Catalysed by ring-1,2-phenylacetyl-CoA epoxidase subunit PaaA: paaA (FJV43_27810); ring-1,2-phenylacetyl-CoA epoxidase subunit PaaB: paaB (FJV43_27815); ring-1,2-phenylacetyl-CoA epoxidase subunit PaaC: paaC (FJV43_27820); ring-1,2-phenylacetyl-CoA epoxidase subunit PaaD: paaJ (FJV43_27825); ring-1,2-phenylacetyl-CoA epoxidase subunit PaaE: paaK (FJV43_27830).
  Phenylacetyl-CoA => Phenylacetic acid. Phenylacetyl-CoA + H2O <=> Phenylacetic acid + CoA (R09840, EC 3.1.2.-). Catalysed by acyl-CoA thioesterase: paaI (FJV43_27835).
  Phenyllactate <=> Phenylpyruvate. Phenyllactate + NAD+ <=> Phenylpyruvate + NADH + H+ (R01370, EC 1.1.1.237). Catalysed by hydroxycarboxylate dehydrogenase B: FJV43_27905.
  2-Phenylacetamide => Phenylacetic acid. 2-Phenylacetamide + H2O <=> Phenylacetic acid + Ammonia (R02540, EC 3.5.1.4). Catalysed by amidase: FJV43_10060, FJV43_15180.
  L-Phenylalanine => 2-Phenylacetamide. L-Phenylalanine + Oxygen <=> 2-Phenylacetamide + CO2 (R00698, EC 1.11.1.21). Catalysed by catalase-peroxidase: katG (FJV43_16010).
  Phenyllactate <=> Phenylpyruvate. Phenyllactate + NADP+ <=> Phenylpyruvate + NADPH + H+ (R01371, EC 1.1.1.237). Catalysed by hydroxycarboxylate dehydrogenase B: FJV43_27905.

This pathway is Phenylalanine metabolism - Bradyrhizobium sp. I71.
KEGG pathway brai00360
Class: Metabolism > Amino acid metabolism
